AGORA2 Clostridium sp MSTE9: Transport, extracellular (part 2 of 2)
Organism: Clostridium sp MSTE9
128 reactions and 154 genes.

59. Glycyl-L-tyrosine transport via ABC system
   ATP [cytosol] + Glycyl-L-tyrosine [extracellular space] + H2O [cytosol] -> ADP [cytosol] + Glycyl-L-tyrosine [cytosol] + H+ [cytosol] + phosphate [cytosol]
   Genes: (HMPREF1141_RS13875 or HMPREF1141_RS16490 or HMPREF1141_RS13780 or HMPREF1141_RS07355 or HMPREF1141_RS07290 or HMPREF1141_RS15800) or HMPREF1141_RS07340 or (HMPREF1141_RS16495 or HMPREF1141_RS07285 or HMPREF1141_RS13785 or HMPREF1141_RS13880 or HMPREF1141_RS07350 or HMPREF1141_RS15805) or (HMPREF1141_RS07270 or HMPREF1141_RS15820) or (HMPREF1141_RS04100 or HMPREF1141_RS16510 or HMPREF1141_RS07345)
   MetaNetX MNXR29611

60. glycine reversible transport via sodium symport
   Glycine [extracellular space] + Sodium [extracellular space] <-> Glycine [cytosol] + Sodium [cytosol]
   Genes: HMPREF1141_RS03650
   MetaNetX MNXR2779

61. H2O Transport via Diffusion
   H2O [extracellular space] <-> H2O [cytosol]
   MetaNetX MNXR98641

62. Heme transport via ABC system, EC 3.6.3.41
   ATP [cytosol] + H2O [cytosol] + Protoheme [extracellular space] -> ADP [cytosol] + H+ [cytosol] + Protoheme [cytosol] + phosphate [cytosol]
   MetaNetX MNXR76153

63. hexanesulfonate transport via ABC system
   ATP [cytosol] + H2O [cytosol] + hexanesulfonate [extracellular space] -> ADP [cytosol] + H+ [cytosol] + hexanesulfonate [cytosol] + phosphate [cytosol]
   Genes: (HMPREF1141_RS16670 or HMPREF1141_RS10630) and HMPREF1141_RS10640 and (HMPREF1141_RS02590 or HMPREF1141_RS12980 or HMPREF1141_RS16675 or HMPREF1141_RS10635)
   MetaNetX MNXR79916

64. Mercury (Hg+2) ABC transporter
   ATP [cytosol] + H2O [cytosol] + Hg2+ [cytosol] -> ADP [cytosol] + H+ [cytosol] + Hg2+ [extracellular space] + phosphate [cytosol]
   Genes: HMPREF1141_RS04020 or HMPREF1141_RS04620 or HMPREF1141_RS10365 or HMPREF1141_RS04625 or HMPREF1141_RS03945 or HMPREF1141_RS01310 or HMPREF1141_RS03375 or HMPREF1141_RS01290
   MetaNetX MNXR2956

65. Hypoxanthine Transport
   Hypoxanthine [extracellular space] <-> Hypoxanthine [cytosol]
   Genes: HMPREF1141_RS01175
   MetaNetX MNXR100749

66. L-isoleucine transport via ABC system
   ATP [cytosol] + H2O [cytosol] + L-isoleucine [extracellular space] -> ADP [cytosol] + H+ [cytosol] + L-isoleucine [cytosol] + phosphate [cytosol]
   Genes: (HMPREF1141_RS02515 or HMPREF1141_RS04765 or HMPREF1141_RS01425) or (HMPREF1141_RS02495 or HMPREF1141_RS04785) or (HMPREF1141_RS04775 or HMPREF1141_RS02505) or (HMPREF1141_RS01430 or HMPREF1141_RS02510 or HMPREF1141_RS04770) or (HMPREF1141_RS04780 or HMPREF1141_RS02500 or HMPREF1141_RS01440)
   MetaNetX MNXR3094

67. L-isoleucine reversible transport via proton symport
   H+ [extracellular space] + L-isoleucine [extracellular space] <-> H+ [cytosol] + L-isoleucine [cytosol]
   Genes: HMPREF1141_RS09095 or HMPREF1141_RS14050
   MetaNetX MNXR3095

68. isethionate transport via ABC system
   ATP [cytosol] + H2O [cytosol] + Isethionic acid [extracellular space] -> ADP [cytosol] + H+ [cytosol] + Isethionic acid [cytosol] + phosphate [cytosol]
   Genes: (HMPREF1141_RS16670 or HMPREF1141_RS10630) and HMPREF1141_RS10640 and (HMPREF1141_RS16675 or HMPREF1141_RS12980 or HMPREF1141_RS10635 or HMPREF1141_RS02590)
   MetaNetX MNXR3136

69. L-cysteate transport via ABC system
   L-cysteate(1-) [extracellular space] + ATP [cytosol] + H2O [cytosol] -> L-cysteate(1-) [cytosol] + ADP [cytosol] + H+ [cytosol] + phosphate [cytosol]
   Genes: (HMPREF1141_RS10630 or HMPREF1141_RS16670) and HMPREF1141_RS10640 and (HMPREF1141_RS16675 or HMPREF1141_RS12980 or HMPREF1141_RS10635 or HMPREF1141_RS02590)
   MetaNetX MNXR27800

70. L-leucine transport via ABC system
   ATP [cytosol] + H2O [cytosol] + L-leucine [extracellular space] -> ADP [cytosol] + H+ [cytosol] + L-leucine [cytosol] + phosphate [cytosol]
   Genes: (HMPREF1141_RS04765 or HMPREF1141_RS02515 or HMPREF1141_RS01425) or (HMPREF1141_RS02495 or HMPREF1141_RS04785) or (HMPREF1141_RS04775 or HMPREF1141_RS02505) or (HMPREF1141_RS04770 or HMPREF1141_RS01430 or HMPREF1141_RS02510) or (HMPREF1141_RS04780 or HMPREF1141_RS02500 or HMPREF1141_RS01440)
   MetaNetX MNXR3222

71. L-leucine reversible transport via proton symport
   H+ [extracellular space] + L-leucine [extracellular space] <-> H+ [cytosol] + L-leucine [cytosol]
   Genes: HMPREF1141_RS09095 or HMPREF1141_RS14050
   MetaNetX MNXR3223

72. L-lysine transport out via proton antiport reversible
   H+ [extracellular space] + L-lysine [cytosol] <-> H+ [cytosol] + L-lysine [extracellular space]
   Genes: HMPREF1141_RS00265
   MetaNetX MNXR3355

73. L-Lactate Reversible Transport via Proton Symport
   H+ [extracellular space] + L-lactate [extracellular space] <-> H+ [cytosol] + L-lactate [cytosol]
   Genes: HMPREF1141_RS05235 or HMPREF1141_RS03535
   MetaNetX MNXR101277

74. maltohexaose transport via ABC system
   ATP [cytosol] + H2O [cytosol] + Maltohexaose [extracellular space] -> ADP [cytosol] + H+ [cytosol] + Maltohexaose [cytosol] + phosphate [cytosol]
   Genes: (HMPREF1141_RS00070 or HMPREF1141_RS04680 or HMPREF1141_RS13275 or HMPREF1141_RS08225) or (HMPREF1141_RS08230 or HMPREF1141_RS04675 or HMPREF1141_RS00075 or HMPREF1141_RS13280)
   MetaNetX MNXR55687

75. Maltotriose transport via ABC system, EC 3.6.3
   ATP [cytosol] + H2O [cytosol] + maltotriose [extracellular space] -> ADP [cytosol] + H+ [cytosol] + maltotriose [cytosol] + phosphate [cytosol]
   Genes: unknown gene and (HMPREF1141_RS08230 or HMPREF1141_RS04675 or HMPREF1141_RS13280 or HMPREF1141_RS00075) and unknown gene and (HMPREF1141_RS13275 or HMPREF1141_RS08225 or HMPREF1141_RS04680 or HMPREF1141_RS00070)
   MetaNetX MNXR55689

76. maltose transport via ABC system, EC 3.6.3.19
   ATP [cytosol] + H2O [cytosol] + Maltose [extracellular space] -> ADP [cytosol] + H+ [cytosol] + Maltose [cytosol] + phosphate [cytosol]
   Genes: (HMPREF1141_RS08180 and unknown gene and HMPREF1141_RS08175) or ((HMPREF1141_RS00070 or HMPREF1141_RS04680 or HMPREF1141_RS13275 or HMPREF1141_RS08225) and unknown gene and (HMPREF1141_RS00075 or HMPREF1141_RS13280 or HMPREF1141_RS04675 or HMPREF1141_RS08230))
   MetaNetX MNXR3403

77. L-methionyl-L-alanine transport via ABC system
   ATP [cytosol] + H2O [cytosol] + L-methionyl-L-alanine [extracellular space] -> ADP [cytosol] + H+ [cytosol] + L-methionyl-L-alanine [cytosol] + phosphate [cytosol]
   Genes: (HMPREF1141_RS13780 or HMPREF1141_RS16490 or HMPREF1141_RS13875 or HMPREF1141_RS07290 or HMPREF1141_RS15800 or HMPREF1141_RS07355) or HMPREF1141_RS07340 or (HMPREF1141_RS07285 or HMPREF1141_RS16495 or HMPREF1141_RS13880 or HMPREF1141_RS07350 or HMPREF1141_RS13785 or HMPREF1141_RS15805) or (HMPREF1141_RS15820 or HMPREF1141_RS07270) or (HMPREF1141_RS07345 or HMPREF1141_RS16510 or HMPREF1141_RS04100)
   MetaNetX MNXR79907

78. D-methionine transport via ABC system
   ATP [cytosol] + H2O [cytosol] + D-Methionine [extracellular space] -> ADP [cytosol] + H+ [cytosol] + D-Methionine [cytosol] + phosphate [cytosol]
   Genes: unknown gene and (HMPREF1141_RS12920 or HMPREF1141_RS03150 or HMPREF1141_RS00405) and (HMPREF1141_RS00400 or HMPREF1141_RS03155 or HMPREF1141_RS03130)
   MetaNetX MNXR3489

79. L-methionine S-oxide transport via ABC system
   ATP [cytosol] + H2O [cytosol] + L-Methionine Sulfoxide [extracellular space] -> ADP [cytosol] + H+ [cytosol] + L-Methionine Sulfoxide [cytosol] + phosphate [cytosol]
   Genes: (HMPREF1141_RS03155 or HMPREF1141_RS03130 or HMPREF1141_RS00400) and (HMPREF1141_RS00405 or HMPREF1141_RS03150 or HMPREF1141_RS12920) and unknown gene
   MetaNetX MNXR3496

80. L-methionine R-oxide transport via ABC system
   ATP [cytosol] + H2O [cytosol] + L-methionine-R-sulfoxide [extracellular space] -> ADP [cytosol] + H+ [cytosol] + L-methionine-R-sulfoxide [cytosol] + phosphate [cytosol]
   Genes: unknown gene and (HMPREF1141_RS00400 or HMPREF1141_RS03155 or HMPREF1141_RS03130) and (HMPREF1141_RS12920 or HMPREF1141_RS03150 or HMPREF1141_RS00405)
   MetaNetX MNXR27805

81. L-methionine transport via ABC system
   ATP [cytosol] + H2O [cytosol] + L-methionine [extracellular space] -> ADP [cytosol] + H+ [cytosol] + L-methionine [cytosol] + phosphate [cytosol]
   Genes: unknown gene and (HMPREF1141_RS12920 or HMPREF1141_RS03150 or HMPREF1141_RS00405) and (HMPREF1141_RS03155 or HMPREF1141_RS03130 or HMPREF1141_RS00400)
   MetaNetX MNXR3503

82. Menaquinone secretion (menaquinone 7)
   Menaquinone 7 [extracellular space] -> Menaquinone 7 [cytosol]
   MetaNetX MNXR80882

83. manganese transport via ABC system, EC 3.6.3.35
   ATP [cytosol] + H2O [cytosol] + Mn2+ [extracellular space] -> ADP [cytosol] + H+ [cytosol] + Mn2+ [cytosol] + phosphate [cytosol]
   Genes: HMPREF1141_RS07480 and HMPREF1141_RS07485 and HMPREF1141_RS07475 and HMPREF1141_RS07470
   MetaNetX MNXR19986

84. MOPS transport via ABC system
   ATP [cytosol] + H2O [cytosol] + 3-(n-Morpholino)Propanesulfonic Acid [extracellular space] -> ADP [cytosol] + H+ [cytosol] + 3-(n-Morpholino)Propanesulfonic Acid [cytosol] + phosphate [cytosol]
   Genes: (HMPREF1141_RS02590 or HMPREF1141_RS16675 or HMPREF1141_RS10635 or HMPREF1141_RS12980) and HMPREF1141_RS10640 and (HMPREF1141_RS10630 or HMPREF1141_RS16670)
   MetaNetX MNXR79918

85. methanesulfonate transport via ABC system (periplasm)
   ATP [cytosol] + H2O [cytosol] + methanesulfonate [extracellular space] -> ADP [cytosol] + H+ [cytosol] + methanesulfonate [cytosol] + phosphate [cytosol]
   Genes: (HMPREF1141_RS02590 or HMPREF1141_RS10635 or HMPREF1141_RS16675 or HMPREF1141_RS12980) and HMPREF1141_RS10640 and (HMPREF1141_RS10630 or HMPREF1141_RS16670)
   MetaNetX MNXR3635

86. Nicotinic acid transport by proton symport reversible
   H+ [cytosol] + Nicotinate [cytosol] <-> H+ [extracellular space] + Nicotinate [extracellular space]

87. Sodium Proton Antiporter (H:Na Is 1:1)
   H+ [extracellular space] + Sodium [cytosol] <-> H+ [cytosol] + Sodium [extracellular space]
   Genes: unknown gene and HMPREF1141_RS10260
   MetaNetX MNXR101803

88. Transport of Ammonium ion, EC 3.2.1.18
   Ammonium [extracellular space] <-> Ammonium [cytosol]
   MetaNetX MNXR82602

89. nitrate transport via ABC system
   ATP [cytosol] + H2O [cytosol] + Nitrate [extracellular space] -> ADP [cytosol] + H+ [cytosol] + Nitrate [cytosol] + phosphate [cytosol]
   Genes: HMPREF1141_RS02580 or HMPREF1141_RS12970 or HMPREF1141_RS16655
   MetaNetX MNXR19979

90. O2 transport in via diffusion
   O2 [extracellular space] -> O2 [cytosol]

91. Octadecanoate transport via proton symport
   H+ [extracellular space] + octadecanoate (n-C18:0) [extracellular space] -> H+ [cytosol] + octadecanoate (n-C18:0) [cytosol]
   MetaNetX MNXR3943

92. Lead (Pb+2) ABC transporter
   ATP [cytosol] + H2O [cytosol] + Lead [cytosol] -> ADP [cytosol] + H+ [cytosol] + Lead [extracellular space] + phosphate [cytosol]
   Genes: HMPREF1141_RS04020 or HMPREF1141_RS10365 or HMPREF1141_RS04620 or HMPREF1141_RS03945 or HMPREF1141_RS04625 or HMPREF1141_RS01290 or HMPREF1141_RS03375 or HMPREF1141_RS01310
   MetaNetX MNXR94339

93. L-phenylalanine reversible transport via proton symport
   H+ [extracellular space] + L-phenylalanine [extracellular space] <-> H+ [cytosol] + L-phenylalanine [cytosol]
   MetaNetX MNXR29122

94. phosphate transport via ABC system, EC 3.6.3.27
   ATP [cytosol] + H2O [cytosol] + phosphate [extracellular space] -> ADP [cytosol] + H+ [cytosol] + 2 phosphate [cytosol]
   Genes: HMPREF1141_RS06835 and HMPREF1141_RS06820 and HMPREF1141_RS06825 and HMPREF1141_RS17095
   MetaNetX MNXR4293

95. Transport of Orthophosphate, EC 3.2.1.18
   H+ [extracellular space] + phosphate [extracellular space] <-> H+ [cytosol] + phosphate [cytosol]
   Genes: HMPREF1141_RS05245
   MetaNetX MNXR4295

96. Pantothenate sodium symporter
   Sodium [extracellular space] + (R)-Pantothenate [extracellular space] -> Sodium [cytosol] + (R)-Pantothenate [cytosol]
   Genes: HMPREF1141_RS06695
   MetaNetX MNXR103054

97. Propionate transport via proton symport reversible
   H+ [cytosol] + Propionate [cytosol] <-> H+ [extracellular space] + Propionate [extracellular space]

98. Diphosphate exporter
   Diphosphate [cytosol] -> Diphosphate [extracellular space]
   Genes: HMPREF1141_RS05245

99. L-proline transport via ABC system
   ATP [cytosol] + H2O [cytosol] + L-proline [extracellular space] -> ADP [cytosol] + H+ [cytosol] + phosphate [cytosol] + L-proline [cytosol]
   Genes: HMPREF1141_RS15425
   MetaNetX MNXR4453

100. Putrescine-ABC transport, EC 3.6.3.31
   ATP [cytosol] + H2O [cytosol] + Putrescine [extracellular space] -> ADP [cytosol] + H+ [cytosol] + phosphate [cytosol] + Putrescine [cytosol]
   Genes: HMPREF1141_RS05040 and HMPREF1141_RS05030 and unknown genes and (HMPREF1141_RS07580 or HMPREF1141_RS05025) and HMPREF1141_RS05035 and unknown gene
   MetaNetX MNXR29076

101. riboflavin transport in via proton symport reversible
   H+ [extracellular space] + Riboflavin [extracellular space] <-> H+ [cytosol] + Riboflavin [cytosol]
   Genes: HMPREF1141_RS01780
   MetaNetX MNXR4624

102. L-serine reversible transport via proton symport
   H+ [extracellular space] + L-serine [extracellular space] <-> H+ [cytosol] + L-serine [cytosol]
   MetaNetX MNXR104352

103. Siroheme transport via ABC system
   ATP [cytosol] + H2O [cytosol] + Siroheme [extracellular space] -> ADP [cytosol] + H+ [cytosol] + phosphate [cytosol] + Siroheme [cytosol]

104. sulfate transport in via proton symport
   H+ [extracellular space] + sulfate [extracellular space] <-> H+ [cytosol] + sulfate [cytosol]
   Genes: HMPREF1141_RS04340
   MetaNetX MNXR4870

105. spermidine transport via ABC system, EC 3.6.3.31
   ATP [cytosol] + H2O [cytosol] + Spermidine [extracellular space] -> ADP [cytosol] + H+ [cytosol] + phosphate [cytosol] + Spermidine [cytosol]
   Genes: (HMPREF1141_RS07580 or HMPREF1141_RS05025) and unknown genes and HMPREF1141_RS05030 and HMPREF1141_RS05040 and unknown gene and HMPREF1141_RS05035
   MetaNetX MNXR29075

106. succinate transport via proton symport
   H+ [extracellular space] + Succinate [extracellular space] <-> H+ [cytosol] + Succinate [cytosol]
   MetaNetX MNXR4949

107. sulfoacetate transport via ABC system
   ATP [cytosol] + H2O [cytosol] + sulfoacetate [extracellular space] -> ADP [cytosol] + H+ [cytosol] + phosphate [cytosol] + sulfoacetate [cytosol]
   Genes: (HMPREF1141_RS10630 or HMPREF1141_RS16670) and HMPREF1141_RS10640 and (HMPREF1141_RS10635 or HMPREF1141_RS16675 or HMPREF1141_RS12980 or HMPREF1141_RS02590)
   MetaNetX MNXR4964

108. sulfate transport via ABC system, EC 3.6.3.25
   ATP [cytosol] + H2O [cytosol] + sulfate [extracellular space] -> ADP [cytosol] + H+ [cytosol] + phosphate [cytosol] + sulfate [cytosol]
   Genes: HMPREF1141_RS16615 and HMPREF1141_RS16605 and HMPREF1141_RS16610 and HMPREF1141_RS16620
   MetaNetX MNXR4968

109. taurine transport via ABC system, EC 3.6.3.36
   ATP [cytosol] + H2O [cytosol] + Taurine [extracellular space] -> ADP [cytosol] + H+ [cytosol] + phosphate [cytosol] + Taurine [cytosol]
   Genes: (HMPREF1141_RS10640 and (HMPREF1141_RS16675 or HMPREF1141_RS12980 or HMPREF1141_RS10635 or HMPREF1141_RS02590) and (HMPREF1141_RS10630 or HMPREF1141_RS16670)) or (HMPREF1141_RS02580 or HMPREF1141_RS12970 or HMPREF1141_RS16655)
   MetaNetX MNXR4988

110. Thymidine Transport in via Proton Symport Reversible
   H+ [extracellular space] + Thymidine [extracellular space] <-> H+ [cytosol] + Thymidine [cytosol]
   MetaNetX MNXR5042

111. Thiamine Transport in via Proton Antiport
   H+ [cytosol] + Thiamin [extracellular space] <-> H+ [extracellular space] + Thiamin [cytosol]
   MetaNetX MNXR104829

112. thiosulfate transport via ABC system, EC 3.6.3.25
   ATP [cytosol] + H2O [cytosol] + thiosulfate(2-) [extracellular space] -> ADP [cytosol] + H+ [cytosol] + phosphate [cytosol] + thiosulfate(2-) [cytosol]
   Genes: HMPREF1141_RS16620 or HMPREF1141_RS16605
   MetaNetX MNXR5156

113. L-tyrosine reversible transport via proton symport
   H+ [extracellular space] + L-tyrosine [extracellular space] <-> H+ [cytosol] + L-tyrosine [cytosol]
   MetaNetX MNXR5180

114. uracil transport in via proton symport reversible
   H+ [extracellular space] + uracil [extracellular space] <-> H+ [cytosol] + uracil [cytosol]
   Genes: HMPREF1141_RS14645
   MetaNetX MNXR5294

115. L-valine transport via ABC system
   ATP [cytosol] + H2O [cytosol] + L-valine [extracellular space] -> ADP [cytosol] + H+ [cytosol] + phosphate [cytosol] + L-valine [cytosol]
   Genes: (HMPREF1141_RS02515 or HMPREF1141_RS04765 or HMPREF1141_RS01425) or (HMPREF1141_RS02495 or HMPREF1141_RS04785) or (HMPREF1141_RS02505 or HMPREF1141_RS04775) or (HMPREF1141_RS04770 or HMPREF1141_RS01430 or HMPREF1141_RS02510) or (HMPREF1141_RS01440 or HMPREF1141_RS04780 or HMPREF1141_RS02500)
   MetaNetX MNXR5322

116. L-valine reversible transport via proton symport
   H+ [extracellular space] + L-valine [extracellular space] <-> H+ [cytosol] + L-valine [cytosol]
   Genes: HMPREF1141_RS09095 or HMPREF1141_RS14050
   MetaNetX MNXR5323

117. D-xylose transport via ABC system
   ATP [cytosol] + H2O [cytosol] + aldehydo-D-xylose [extracellular space] -> ADP [cytosol] + H+ [cytosol] + phosphate [cytosol] + aldehydo-D-xylose [cytosol]
   Genes: unknown genes and HMPREF1141_RS15995
   MetaNetX MNXR79874

118. zinc transport via ABC system, EC 3.6.3.5
   ATP [cytosol] + H2O [cytosol] + Zinc [extracellular space] -> ADP [cytosol] + H+ [cytosol] + phosphate [cytosol] + Zinc [cytosol]
   Genes: (HMPREF1141_RS06050 or HMPREF1141_RS02210) and (HMPREF1141_RS06060 or HMPREF1141_RS02200) and (HMPREF1141_RS06055 or HMPREF1141_RS02205)
   MetaNetX MNXR5385

119. Major Facilitator(MFS) TCDB:2.A.1.14.6
   Chloride [extracellular space] <-> Chloride [cytosol]
   Genes: HMPREF1141_RS01565
   MetaNetX MNXR1218

120. Copper transport via ABC system, EC 3.6.3.4
   ATP [cytosol] + Cu2+ [extracellular space] + H2O [cytosol] -> ADP [cytosol] + Cu2+ [cytosol] + H+ [cytosol] + phosphate [cytosol]
   Genes: HMPREF1141_RS04620 or HMPREF1141_RS10365 or HMPREF1141_RS04020 or HMPREF1141_RS04625 or HMPREF1141_RS03945 or HMPREF1141_RS01310 or HMPREF1141_RS03375 or HMPREF1141_RS01290
   MetaNetX MNXR19990

121. Copper export via ATPase, EC 3.6.3, 3.6.3.4
   ATP [cytosol] + Cu2+ [cytosol] + H2O [cytosol] -> ADP [cytosol] + Cu2+ [extracellular space] + H+ [cytosol] + phosphate [cytosol]
   Genes: HMPREF1141_RS01290 or HMPREF1141_RS01310 or HMPREF1141_RS03375 or HMPREF1141_RS03945 or HMPREF1141_RS04625 or HMPREF1141_RS04620 or HMPREF1141_RS10365 or HMPREF1141_RS04020
   MetaNetX MNXR19990

122. H+/K+ Gastric/Non-Gastric P-ATPase And ABC ATPase, EC 3.6.3.10, 3.6.3.12
   ATP [cytosol] + H2O [cytosol] + potassium [extracellular space] -> ADP [cytosol] + H+ [extracellular space] + potassium [cytosol] + phosphate [cytosol]
   Genes: HMPREF1141_RS04800 or HMPREF1141_RS04795 or HMPREF1141_RS04805
   MetaNetX MNXR100657

123. potassium transport via uniport reversible (facilitated diffusion)
   potassium [extracellular space] <-> potassium [cytosol]
   MetaNetX MNXR3189

124. potassium proton antiporter irreversible
   H+ [extracellular space] + potassium [cytosol] -> H+ [cytosol] + potassium [extracellular space]
   Genes: HMPREF1141_RS02180 or (HMPREF1141_RS00355 or HMPREF1141_RS00350 or HMPREF1141_RS02170 or HMPREF1141_RS02165)

125. magnesium transport via ABC system, EC 3.6.3.2
   ATP [cytosol] + H2O [cytosol] + magnesium [extracellular space] -> ADP [cytosol] + H+ [cytosol] + magnesium [cytosol] + phosphate [cytosol]
   MetaNetX MNXR3513

126. magnesium transport in/out via permease (no H+)
   magnesium [cytosol] <-> magnesium [extracellular space]
   Genes: HMPREF1141_RS07960 or HMPREF1141_RS00470
   MetaNetX MNXR3516

127. D-ribose transport out via ABC system
   ATP [cytosol] + H2O [cytosol] + D-ribose [cytosol] -> ADP [cytosol] + H+ [cytosol] + phosphate [cytosol] + D-ribose [extracellular space]
   Genes: (HMPREF1141_RS01535 or HMPREF1141_RS03490 or HMPREF1141_RS11810) and (HMPREF1141_RS11815 or HMPREF1141_RS09440 or HMPREF1141_RS01525 or HMPREF1141_RS04430 or HMPREF1141_RS09210) and (HMPREF1141_RS01515 or HMPREF1141_RS14530) and (HMPREF1141_RS09215 or HMPREF1141_RS01520 or HMPREF1141_RS04435 or HMPREF1141_RS11820)
   MetaNetX MNXR69860

128. D-ribose transport via ABC system, EC 3.6.3.17
   ATP [cytosol] + H2O [cytosol] + D-ribose [extracellular space] -> ADP [cytosol] + H+ [cytosol] + phosphate [cytosol] + D-ribose [cytosol]
   Genes: (HMPREF1141_RS09210 or HMPREF1141_RS01525 or HMPREF1141_RS04430 or HMPREF1141_RS09440 or HMPREF1141_RS11815) and (HMPREF1141_RS11810 or HMPREF1141_RS03490 or HMPREF1141_RS01535) and (HMPREF1141_RS04435 or HMPREF1141_RS01520 or HMPREF1141_RS09215 or HMPREF1141_RS11820) and (HMPREF1141_RS01515 or HMPREF1141_RS14530)
   MetaNetX MNXR69860